One subsystem of Model Exported from COBRA Toolbox (emilpaulitz/PCM), a genome-scale metabolic model of an organism or community that the file does not name: 11 reactions and 25 genes.

reaction | equation | compartment | EC | gene rule | PMID
D-Fructose-1,6-bisphosphate 1-phosphohydrolase | H2O, water + Fructose 1,6-bisphosphate => Orthophosphate + 2 H+, proton + D-Fructose 6-phosphate | chloroplast | 3.1.3.11 | ATIshikawa_3G49300 | -
D-glyceraldehyde-3-phosphate:NADP+ oxidoreductase (phosphorylating) | NADPH + H+, proton + 3-Phospho-D-glyceroyl phosphate => NADP+ + Orthophosphate + Glyceraldehyde 3-phosphate | chloroplast | 1.2.1.13, 1.2.1.59 | ATIshikawa_3G35570 or (ATIshikawa_1G21850 and ATIshikawa_1G42270) or (ATIshikawa_1G21850 and ATIshikawa_3G35570) or (ATIshikawa_1G42270 and ATIshikawa_3G35570) | -
D-glyceraldehyde-3-phosphate aldose-ketose-isomerase | Glyceraldehyde 3-phosphate <=> glycerone phosphate | chloroplast | 5.3.1.1 | ATIshikawa_2G21240 | -
D-fructose-1,6-bisphosphate D-glyceraldehyde-3-phosphate-lyase (glycerone-phosphate-forming) | Fructose 1,6-bisphosphate <=> 4 H+, proton + glycerone phosphate + Glyceraldehyde 3-phosphate | chloroplast | 4.1.2.13 | ATIshikawa_2G10610 or ATIshikawa_2G21410 or ATIshikawa_4G46430 | -
D-Fructose 6-phosphate:D-glyceraldehyde-3-phosphate glycolaldehyde transferase | D-Fructose 6-phosphate + Glyceraldehyde 3-phosphate <=> 2 H+, proton + Xylulose 5-phosphate + Erythrose 4-phosphate | chloroplast | 2.2.1.1 | ATIshikawa_2G44460 or ATIshikawa_3G55630 | -
D-Ribulose-5-phosphate 3-epimerase | Ribulose 5-phosphate <=> Xylulose 5-phosphate | chloroplast | 5.1.3.1 | ATIshikawa_5G59800 | -
sedoheptulose 1,7-bisphosphate D-glyceraldehyde-3-phosphate-lyase | Sedoheptulose 1,7-bisphosphate <=> glycerone phosphate + Erythrose 4-phosphate | chloroplast | 4.1.2.13 | ATIshikawa_2G10610 or ATIshikawa_2G21410 or ATIshikawa_4G46430 | -
Sedoheptulose 1,7-bisphosphate 1-phosphohydrolase | H2O, water + Sedoheptulose 1,7-bisphosphate => Orthophosphate + Sedoheptulose 7-phosphate | chloroplast | 3.1.3.11, 3.1.3.37 | ATIshikawa_3G51010 | -
Ru5P kinase | Adenosine 5-triphosphate + Ribulose 5-phosphate => Adenosine 5-diphosphate + H+, proton + Ribulose 1,5-bisphosphate | chloroplast | 2.7.1.19 | ATIshikawa_1G38720 | -
ATP:3-phospho-D-glycerate 1-phosphotransferase | Adenosine 5-triphosphate + 3-Phosphoglycerate <=> Adenosine 5-diphosphate + 3-Phospho-D-glyceroyl phosphate | chloroplast | 2.7.2.3 | ATIshikawa_1G51590 or ATIshikawa_3G21600 | -
RuBisCO | H2O, water + CO2, carbon dioxide + Ribulose 1,5-bisphosphate => 2 H+, proton + 2 3-Phosphoglycerate + rubisco carboxylation/oxygenation constraint | chloroplast | 4.1.1.39 | (ATIshikawa_CG10370 and ATIshikawa_1G59860) or (ATIshikawa_CG10610 and ATIshikawa_1G59860) or (ATIshikawa_CG10740 and ATIshikawa_1G59860) or (ATIshikawa_CG10890 and ATIshikawa_1G59860) or (ATIshikawa_CG11010 and ATIshikawa_1G59860) or (ATIshikawa_CG11120 and ATIshikawa_1G59860) or (ATIshikawa_CG10370 and ATIshikawa_5G37810) or (ATIshikawa_CG10370 and ATIshikawa_5G37820) or (ATIshikawa_CG10370 and ATIshikawa_5G37830) or (ATIshikawa_CG10610 and ATIshikawa_5G37810) or (ATIshikawa_CG10610 and ATIshikawa_5G37820) or (ATIshikawa_CG10610 and ATIshikawa_5G37830) or (ATIshikawa_CG10740 and ATIshikawa_5G37810) or (ATIshikawa_CG10740 and ATIshikawa_5G37820) or (ATIshikawa_CG10740 and ATIshikawa_5G37830) or (ATIshikawa_CG10890 and ATIshikawa_5G37810) or (ATIshikawa_CG10890 and ATIshikawa_5G37820) or (ATIshikawa_CG10890 and ATIshikawa_5G37830) or (ATIshikawa_CG11010 and ATIshikawa_5G37810) or (ATIshikawa_CG11010 and ATIshikawa_5G37820) or (ATIshikawa_CG11010 and ATIshikawa_5G37830) or (ATIshikawa_CG11120 and ATIshikawa_5G37810) or (ATIshikawa_CG11120 and ATIshikawa_5G37820) or (ATIshikawa_CG11120 and ATIshikawa_5G37830) | -

Subsystem: MetaCyc:Calvin-Benson-Bassham cycle